One subsystem of Path2Models BMID000000141995, a genome-scale metabolic model of Chlamydia trachomatis serovar L2b (strain UCH-1/proctitis): 4 reactions and 1 gene.
The model assigns no subsystems; reactions are grouped by the KEGG pathway of their KEGG reaction, so a group may be only a fragment of its pathway. Arrows are two-way because the pipeline did not curate directions.

1. L-glutamate:NAD+ oxidoreductase (transaminating), EC 1.4.1.14
   H(+) + NADH(2-) + 2-oxoglutarate + L-glutamine zwitterion <-> NAD(+) + 2 L-glutamate  (intracellular)
   Genes: CTLon_0005

2. L-Glutamate:NADP+ oxidoreductase (transaminating), EC 1.4.1.13
   H(+) + 2-oxoglutarate + L-glutamine zwitterion + NADPH <-> NADP(+) + 2 L-glutamate  (intracellular)
   Genes: CTLon_0005

3. L-glutamate:NAD+ oxidoreductase (deaminating), EC 1.4.1.2, 1.4.1.3, 1.4.1.4
   H2O + NAD(+) + L-glutamate <-> H(+) + NADH(2-) + NH4(+) + 2-oxoglutarate  (intracellular)
   Genes: CTLon_0005

4. L-Glutamate:NADP+ oxidoreductase (deaminating), EC 1.4.1.13, 1.4.1.2, 1.4.1.3, 1.4.1.4
   H2O + NADP(+) + L-glutamate <-> H(+) + NH4(+) + 2-oxoglutarate + NADPH  (intracellular)
   Genes: CTLon_0005

Subsystem: Nitrogen metabolism